# De Novo Triacylglycerol Biosynthesis TG(i-20:0/i-22:0/8:0) (SMP0040662, PW041566)

Organism: Homo sapiens
Category: Metabolic

## Description
A triglyceride (TG, triacylglycerol, TAG, or triacylglyceride) is an ester derived from glycerol and three fatty acids. Triglycerides are the main constituents of body fat in humans and other animals, as well as vegetable fat. They are also present in the blood to enable the bidirectional transference of adipose fat and blood glucose from the liver, and are a major component of human skin oils. (Wikipedia) De novo biosynthesis of triglycerides is also known as the phosphatidic acid pathway, and it is mainly associated with the liver and adipose tissue. All membrane-localized enzymes are coloured dark green in the image. First, dihydroxyacetone phosphate (or glycerone phosphate) from glycolysis is used by the cytosolic enzyme glycerol-3-phosphate dehydrogenase [NAD(+)] to synthesize sn-glycerol 3-phosphate. Second, the mitochondrial outer membrane enzyme glycerol-3-phosphate acyltransferase esterifies an acyl-group to the sn-1 position of sn-glycerol 3-phosphate to form 1-acyl-sn-glycerol 3-phosphate (lysophosphatidic acid or LPA). The next three steps are localized to the endoplasmic reticulum membrane. The enzyme 1-acyl-sn-glycerol-3-phosphate acyltransferase converts LPA into phosphatidic acid (1,2-diacyl-sn-glycerol 3-phosphate) by esterifying an acyl-group to the sn-2 position of the glycerol backbone. Next, magnesium-dependent phosphatidate phosphatase catalyzes the conversion of phosphatidic acid into diacylglycerol. Last, the enzyme diacylglycerol O-acyltransferase synthesizes triacylglycerol from diacylglycerol and a fatty acyl-CoA.

## Steps
1. NADH + Dihydroxyacetone phosphate + Hydrogen Ion => NAD + Glycerol 3-phosphate; catalysed by Glycerol-3-phosphate dehydrogenase [NAD(+)], cytoplasmic (GPD1)
2. Isoeicosanoyl-CoA + Glycerol 3-phosphate => Coenzyme A + LPA(i-20:0/0:0); catalysed by Glycerol-3-phosphate acyltransferase 1, mitochondrial (GPAM)
3. LPA(i-20:0/0:0) + Isodocosanoyl-CoA => Coenzyme A + PA(i-20:0/i-22:0); catalysed by 1-acyl-sn-glycerol-3-phosphate acyltransferase alpha (AGPAT1)
4. Water + PA(i-20:0/i-22:0) => DG(i-20:0/i-22:0/0:0) + Phosphate; catalysed by Phosphatidate phosphatase LPIN1 (LPIN1)
5. DG(i-20:0/i-22:0/0:0) + Octanoyl-CoA => Coenzyme A + TG(i-20:0/i-22:0/8:0); catalysed by Diacylglycerol O-acyltransferase 1 (DGAT1)

## Linked pathways
Glycolysis via Dihydroxyacetone phosphate

## Proteins
Glycerol-3-phosphate acyltransferase 1, mitochondrial (GPAM, Q9HCL2); Glycerol-3-phosphate dehydrogenase [NAD(+)], cytoplasmic (GPD1, P21695); 1-acyl-sn-glycerol-3-phosphate acyltransferase alpha (AGPAT1, Q99943); Diacylglycerol O-acyltransferase 1 (DGAT1, O75907); Phosphatidate phosphatase LPIN1 (LPIN1, Q14693)

## Metabolites
Coenzyme A; DG(i-20:0/i-22:0/0:0); Dihydroxyacetone phosphate; Glycerol 3-phosphate; Hydrogen Ion; Isodocosanoyl-CoA; Isoeicosanoyl-CoA; LPA(i-20:0/0:0); NAD; NADH; Octanoyl-CoA; PA(i-20:0/i-22:0); Phosphate; TG(i-20:0/i-22:0/8:0); Water

## References
PMID 18238778, PMID 21873652, PMID 16214399, PMID 8944226, PMID 24549054, PMID 7772607, PMID 14702039, PMID 17974005